Gut microbiome atlas model msp_0357: Glycolysis / Gluconeogenesis
Organism: [Clostridium] sp. CAG:169 (metagenomic species pangenome msp_0357)
15 reactions.
The model file names no subsystems; reactions are grouped by the subsystem or pathway that their identifiers have in BiGG, VMH, KEGG or MetaCyc, so a group may be only a fragment of its pathway.

1. 2-Phospho-D-glycerate hydro-lyase (rxn00459), EC 4.2.1.11
   2-Phospho-D-glycerate ⇌ H2O + Phosphoenolpyruvate  (cytosol)

2. ATP:pyruvate O2-phosphotransferase (rxn00148), EC 2.7.1.40
   ADP + Phosphoenolpyruvate → ATP + Pyruvate  (cytosol)

3. pyruvate:thiamin diphosphate acetaldehydetransferase (rxn00011), EC 1.2.4.1, 2.2.1.6, 4.1.1.1
   Pyruvate + TPP + H+ → CO2 + 2-Hydroxyethyl-ThPP  (cytosol)

4. pyruvate:ferredoxin 2-oxidoreductase (CoA-acetylating) (rxn13974), EC 1.2.7.1
   CoA + Pyruvate + 2 Oxidizedferredoxin → CO2 + Acetyl-CoA + 2 H+ + 2 Reducedferredoxin  (cytosol)

5. Ethanol:NAD+ oxidoreductase (rxn00543), EC 1.1.1.1, 1.1.1.71
   NAD + Ethanol ⇌ NADH + H+ + Acetaldehyde  (cytosol)

6. alpha-D-Glucose 1-phosphate 1,6-phosphomutase (rxn00704), EC 5.4.2.2, 5.4.2.5
   Glucose-1-phosphate ⇌ D-glucose-6-phosphate  (cytosol)

7. alpha-D-Glucose 6-phosphate ketol-isomerase (rxn01977), EC 5.1.3.15, 5.3.1.9
   D-glucose-6-phosphate ⇌ beta-D-Glucose 6-phosphate  (cytosol)

8. beta-D-Glucose 6-phosphate ketol-isomerase (rxn02380), EC 5.3.1.9
   beta-D-Glucose 6-phosphate ⇌ D-fructose-6-phosphate  (cytosol)

9. D-Glyceraldehyde-3-phosphate ketol-isomerase (rxn00747), EC 5.3.1.1
   Glyceraldehyde3-phosphate ⇌ Glycerone-phosphate  (cytosol)

10. D-Glyceraldehyde-3-phosphate:NAD+ oxidoreductase(phosphorylating) (rxn00781), EC 1.2.1.12, 1.2.1.13, 1.2.1.59
   NAD + Phosphate + Glyceraldehyde3-phosphate ⇌ NADH + 1,3-Bisphospho-D-glycerate  (cytosol)

11. ATP:3-phospho-D-glycerate 1-phosphotransferase (rxn01100), EC 2.7.2.3
   ADP + 1,3-Bisphospho-D-glycerate → ATP + H+ + 3-Phosphoglycerate  (cytosol)

12. 2-Phospho-D-glycerate 2,3-phosphomutase (rxn01106), EC 5.4.2.1, 5.4.2.4
   2-Phospho-D-glycerate ⇌ 3-Phosphoglycerate  (cytosol)

13. alpha-D-Glucose 1-epimerase (rxn01171), EC 5.1.3.3
   D-Glucose ⇌ beta-D-Glucose  (cytosol)

14. ATP:D-glucose 6-phosphotransferase (rxn01169), EC 2.7.1.1, 2.7.1.2
   ATP + beta-D-Glucose → ADP + beta-D-Glucose 6-phosphate  (cytosol)

15. Protein-N(pai)-phosphohistidine:sugar N(pai)-phosphotransferase (rxn06231), EC 2.7.1.69
   D-Glucose + H+ + Protein N-pros-phosphohistidine → D-glucose-6-phosphate + Protein histidine  (cytosol)